Cardiolipin Biosynthesis CL(20:2(11Z,14Z)/20:2(11Z,14Z)/18:4(6Z,9Z,12Z,15Z)/18:4(6Z,9Z,12Z,15Z)) (SMP0712857)

Organism: Rattus norvegicus
Category: Metabolite Pathway / Metabolic

Summary
Cardiolipin (CL) is an important component of the inner mitochondrial membrane where it constitutes about 20% of the total lipid composition. It is essential for the optimal function of numerous enzymes that are involved in mitochondrial energy metabolism (Wikipedia). Cardiolipin biosynthesis occurs mainly in the mitochondria, but there also exists an alternative synthesis route for CDP-diacylglycerol that takes place in the endoplasmic reticulum. This second route may supplement this pathway. All membrane-localized enzymes are coloured dark green in the image. First, dihydroxyacetone phosphate (or glycerone phosphate) from glycolysis is used by the cytosolic enzyme glycerol-3-phosphate dehydrogenase [NAD(+)] to synthesize sn-glycerol 3-phosphate. Second, the mitochondrial outer membrane enzyme glycerol-3-phosphate acyltransferase esterifies an acyl-group to the sn-1 position of sn-glycerol 3-phosphate to form 1-acyl-sn-glycerol 3-phosphate (lysophosphatidic acid or LPA). Third, the enzyme 1-acyl-sn-glycerol-3-phosphate acyltransferase converts LPA into phosphatidic acid (PA or 1,2-diacyl-sn-glycerol 3-phosphate) by esterifying an acyl-group to the sn-2 position of the glycerol backbone. PA is then transferred to the inner mitochondrial membrane to continue cardiolipin synthesis. Fourth, magnesium-dependent phosphatidate cytidylyltransferase catalyzes the conversion of PA into CDP-diacylglycerol. Fifth, CDP-diacylglycerol--glycerol-3-phosphate 3-phosphatidyltransferase synthesizes phosphatidylglycerophosphate (PGP). Sixth, phosphatidylglycerophosphatase and protein-tyrosine phosphatase dephosphorylates PGP to form phosphatidylglycerol (PG). Last, cardiolipin synthase catalyzes the synthesis of cardiolipin by transferring a phosphatidyl group from a second CDP-diacylglycerol to PG. It requires a divalent metal cation cofactor.

References
PMID 15057822, PMID 22673903, PMID 15489334, PMID 15632090